Transport in Fusarium graminearum (part 2 of 2)
Subsystem of Fusarium_graminearum_carvefungi (JorgeAEP/JorgeEspejel_MasterThesis), a genome-scale metabolic model of Fusarium graminearum. It holds 383 reactions and 4 genes.
The model file names no subsystems; reactions are grouped by the subsystem or pathway that their identifiers have in BiGG, VMH, KEGG or MetaCyc, so a group may be only a fragment of its pathway.

- N,N-dimethylglycine zwitterion [extracellular] <-> N,N-dimethylglycine zwitterion [cytosol]. N.N-dimethylglycine zwitterion export, no gene assigned.
- dTMP(2-) [cytosol] <-> dTMP(2-) [extracellular]. dTMP(2-) export, no gene assigned.
- dTTP(4-) [extracellular] <-> dTTP(4-) [cytosol]. dTTP(4-) export, no gene assigned.
- 2'-deoxyuridine [extracellular] + H+ [extracellular] <-> 2'-deoxyuridine [cytosol] + H+ [cytosol]. 2'-deoxyuridine export, no gene assigned.
- epimelibiose [cytosol] <-> epimelibiose [extracellular]. Epimelibiose export, no gene assigned.
- ethylene glycol [extracellular] <-> ethylene glycol [cytosol]. ethylene glycol export, no gene assigned.
- ethanol [cytosol] <-> ethanol [extracellular]. Ethanol export, no gene assigned.
- ethanol [cytosol] <-> ethanol [mitochondrion]. ethanol transport, no gene assigned.
- hexanoyl-[acp] [mitochondrion] -> hexanoyl-[acp] [cytosol]. hexanoyl-[acp] transport, no gene assigned.
- iron(2+) [extracellular] + 2 H+ [extracellular] <-> iron(2+) [cytosol] + 2 H+ [cytosol]. iron(2+) export, no gene assigned.
- formate [extracellular] <-> formate [cytosol]. Formate export, no gene assigned.
- 2-trans,6-trans-farnesyl diphosphate(3-) [cytosol] <-> 2-trans,6-trans-farnesyl diphosphate(3-) [mitochondrion]. 2-trans.6-trans-farnesyl diphosphate(3-) transport, no gene assigned.
- 2-trans,6-trans-farnesyl diphosphate(3-) [cytosol] <-> 2-trans,6-trans-farnesyl diphosphate(3-) [endoplasmic reticulum]. 2-trans.6-trans-farnesyl diphosphate(3-) transport, no gene assigned.
- formamide [cytosol] <-> formamide [extracellular]. formamide export, no gene assigned.
- D-fructose [extracellular] <-> D-fructose [cytosol]. D-Fructose export, no gene assigned.
- D-galactopyranose [extracellular] <-> D-galactopyranose [cytosol]. D-galactopyranose export, no gene assigned.
- D-glucosamine(1+) [extracellular] <-> D-glucosamine(1+) [cytosol]. D-glucosamine(1+) export, no gene assigned.
- glycolaldehyde [extracellular] <-> glycolaldehyde [cytosol]. Glycolaldehyde export, no gene assigned.
- D-gluconate [cytosol] + H+ [cytosol] <-> D-gluconate [extracellular] + H+ [extracellular]. D-gluconate export, no gene assigned.
- alpha-D-glucose [extracellular] <-> alpha-D-glucose [cytosol]. D-glucose export, no gene assigned.
- D-glucopyranuronate [extracellular] <-> D-glucopyranuronate [cytosol]. D-glucopyranuronate export, no gene assigned.
- L-glutamine zwitterion [extracellular] + H+ [extracellular] <-> L-glutamine zwitterion [cytosol] + H+ [cytosol]. L-glutamine zwitterion export, no gene assigned.
- L-glutamate [extracellular] + 2 H+ [extracellular] <-> L-glutamate [cytosol] + 2 H+ [cytosol]. L-glutamate(1-) export, no gene assigned.
- L-glutamate [cytosol] <-> L-glutamate [mitochondrion]. L-glutamate(1-) transport, no gene assigned.
- glyoxylate [cytosol] + H+ [cytosol] <-> glyoxylate [extracellular] + H+ [extracellular]. Glyoxylate export, no gene assigned.
- glyoxylate [cytosol] <-> glyoxylate [mitochondrion]. Glyoxylate transport, no gene assigned.
- glyoxylate [cytosol] <-> glyoxylate [peroxisome]. Glyoxylate transport, no gene assigned.
- glycine betaine [extracellular] + H+ [extracellular] <-> glycine betaine [cytosol] + H+ [cytosol]. Glycine betaine export, no gene assigned.
- sn-glycerol 3-phosphate(2-) [cytosol] -> sn-glycerol 3-phosphate(2-) [mitochondrion]. sn-glycerol 3-phosphate(2-) transport, no gene assigned.
- glycolate(1-) [extracellular] + H+ [extracellular] <-> glycolate(1-) [cytosol] + H+ [cytosol]. glycolate(1-) export, no gene assigned.
- Glycogen C6H10O5 [extracellular] <-> Glycogen C6H10O5 [cytosol]. glycogen export, no gene assigned.
- D-glycerate [cytosol] <-> D-glycerate [extracellular]. D-glycerate export, no gene assigned.
- glycerol [cytosol] <-> glycerol [extracellular]. Glycerol export, no gene assigned.
- glycine zwitterion [extracellular] + H+ [extracellular] <-> glycine zwitterion [cytosol] + H+ [cytosol]. glycine zwitterion export, no gene assigned.
- glycine zwitterion [cytosol] <-> glycine zwitterion [mitochondrion]. glycine zwitterion transport, no gene assigned.
- oxidized glutathione [extracellular] <-> oxidized glutathione [cytosol]. Oxidized glutathione export, no gene assigned.
- oxidized glutathione [cytosol] + 2 reduced glutathione [mitochondrion] <-> oxidized glutathione [mitochondrion] + 2 reduced glutathione [cytosol]. glutathione transport, no gene assigned.
- reduced glutathione [extracellular] <-> reduced glutathione [cytosol]. Reduced glutathione export, no gene assigned.
- reduced glutathione [peroxisome] <-> reduced glutathione [cytosol]. Reduced glutathione transport, no gene assigned.
- guanine [extracellular] + H+ [extracellular] <-> guanine [cytosol] + H+ [cytosol]. Guanine export, no gene assigned.
- H2O [extracellular] <-> H2O [cytosol]. water export, no gene assigned.
- H2O [lipid particle] <-> H2O [cytosol]. water transport, no gene assigned.
- H2O [cytosol] <-> H2O [mitochondrion]. water transport, no gene assigned.
- H2O [nucleus] <-> H2O [cytosol]. water transport, no gene assigned.
- H2O [cytosol] <-> H2O [endoplasmic reticulum]. water transport, no gene assigned.
- H2O [peroxisome] <-> H2O [cytosol]. water transport, no gene assigned.
- (2R)-homocitrate(3-) [cytosol] -> (2R)-homocitrate(3-) [mitochondrion]. (2R)-homocitrate(3-) transport, no gene assigned.
- H+ [cytosol] + hexanoate [cytosol] <-> H+ [extracellular] + hexanoate [extracellular]. hexanoate export, no gene assigned.
- homogentisate [cytosol] <-> homogentisate [extracellular]. Homogentisate export, no gene assigned.
- 5-hydroxymethylfurfural [extracellular] <-> 5-hydroxymethylfurfural [cytosol]. 5-hydroxymethylfurfural export, no gene assigned.
- S-(hydroxymethyl)glutathione(1-) [peroxisome] <-> S-(hydroxymethyl)glutathione(1-) [cytosol]. S-(hydroxymethyl)glutathione(1-) transport, no gene assigned.
- D-ribulose [extracellular] <-> D-ribulose [cytosol]. D-Ribulose export, no gene assigned.
- H+ [extracellular] + hydroquinone [extracellular] <-> H+ [cytosol] + hydroquinone [cytosol]. Hydroquinone export, no gene assigned.
- H+ [extracellular] + hypoxanthine [extracellular] <-> H+ [cytosol] + hypoxanthine [cytosol]. Hypoxanthine export, no gene assigned.
- indole-3-acetamide [extracellular] <-> Indole-3-acetamide [cytosol]. Indole-3-acetamide export, no gene assigned.
- indol-3-ylacetaldehyde [cytosol] <-> indol-3-ylacetaldehyde [extracellular]. indol-3-ylacetaldehyde export, no gene assigned.
- L-iditol [extracellular] <-> L-iditol [cytosol]. L-iditol export, no gene assigned.
- H+ [extracellular] + L-isoleucine zwitterion [extracellular] <-> H+ [cytosol] + L-isoleucine zwitterion [cytosol]. L-isoleucine zwitterion export, no gene assigned.
- L-isoleucine zwitterion [mitochondrion] <-> L-isoleucine zwitterion [cytosol]. L-isoleucine zwitterion transport, no gene assigned.
- H+ [cytosol] + indole-3-acetate [cytosol] <-> H+ [extracellular] + indole-3-acetate [extracellular]. Indole-3-acetate export, no gene assigned.
- 3-(indol-3-yl)pyruvate [extracellular] <-> 3-(indol-3-yl)pyruvate [cytosol]. 3-(indol-3-yl)pyruvate export, no gene assigned.
- H+ [extracellular] + inosine [extracellular] <-> H+ [cytosol] + inosine [cytosol]. Inosine export, no gene assigned.
- myo-inositol [extracellular] <-> myo-Inositol [cytosol]. myo-Inositol export, no gene assigned.
- isopentenyl diphosphate [cytosol] <-> isopentenyl diphosphate [mitochondrion]. isopentenyl diphosphate(3-) transport, no gene assigned.
- itaconate(2-) [cytosol] <-> itaconate(2-) [extracellular]. itaconate(2-) export, no gene assigned.
- kynurenate [extracellular] <-> kynurenate [cytosol]. kynurenate export, no gene assigned.
- H+ [extracellular] + alpha-lactose [extracellular] <-> H+ [cytosol] + alpha-lactose [cytosol]. alpha-lactose export, no gene assigned.
- H+ [extracellular] + L-leucine zwitterion [extracellular] <-> H+ [cytosol] + L-leucine zwitterion [cytosol]. L-leucine zwitterion export, no gene assigned.
- L-leucine zwitterion [cytosol] <-> L-leucine zwitterion [mitochondrion]. L-leucine zwitterion transport, no gene assigned.
- H+ [extracellular] + (S)-lactate [extracellular] <-> H+ [cytosol] + (S)-lactate [cytosol]. (S)-lactate export, no gene assigned.
- H+ [extracellular] + L-lysinium [extracellular] <-> H+ [cytosol] + L-lysinium [cytosol]. L-lysinium(1+) export, no gene assigned.
- H+ [extracellular] + maltose [extracellular] <-> H+ [cytosol] + maltose [cytosol]. Maltose export, no gene assigned.
- maltotriose [extracellular] <-> maltotriose [cytosol]. Maltotriose export, no gene assigned.
- D-mannose [extracellular] <-> D-mannose [cytosol]. D-Mannose export, no gene assigned.
- H+ [extracellular] + D-mannose [extracellular] <-> H+ [cytosol] + D-mannose [cytosol]. D-Mannose export, no gene assigned.
- melibiitol [cytosol] <-> melibiitol [extracellular]. Melibiitol export, no gene assigned.
- methanol [extracellular] <-> methanol [cytosol]. Methanol export, no gene assigned.
- methanol [cytosol] -> methanol [peroxisome]. Methanol transport, no gene assigned.
- N-methylethanolamine [extracellular] <-> N-methylethanolamine [cytosol]. N-methylethanolamine export, no gene assigned.
- methionol [cytosol] <-> methionol [extracellular]. methionol export, no gene assigned.
- H+ [extracellular] + L-methionine zwitterion [extracellular] <-> H+ [cytosol] + L-methionine zwitterion [cytosol]. L-methionine zwitterion export, no gene assigned.
- H+ [extracellular] + methylammonium [extracellular] <-> H+ [cytosol] + methylammonium [cytosol]. methylammonium export, no gene assigned.
- (S)-methylmalonate semialdehyde [extracellular] <-> (S)-methylmalonate semialdehyde [cytosol]. (S)-methylmalonate semialdehyde(1-) export, no gene assigned.
- (S)-methylmalonate semialdehyde [cytosol] <-> (S)-methylmalonate semialdehyde [mitochondrion]. (S)-Methylmalonate semialdehyde transport, no gene assigned.
- nicotinate [extracellular] <-> nicotinate [cytosol]. Nicotinate export, no gene assigned.
- nitrite [extracellular] <-> nitrite [cytosol]. nitrite export, no gene assigned.
- ammonium [extracellular] <-> ammonium [cytosol]. Ammonium export, no gene assigned.
- ammonium [cytosol] <-> ammonium [mitochondrion]. Ammonium transport, no gene assigned.
- ammonium [cytosol] <-> ammonium [peroxisome]. Ammonium transport, no gene assigned.
- H+ [extracellular] + NMN(-) [extracellular] <-> H+ [cytosol] + NMN(-) [cytosol]. NMN(-) export, no gene assigned.
- nitrate [extracellular] <-> nitrate [cytosol]. nitrate export, no gene assigned.
- dioxygen [extracellular] <-> dioxygen [cytosol]. dioxygen export, no gene assigned.
- dioxygen [cytosol] <-> dioxygen [mitochondrion]. dioxygen transport, no gene assigned.
- dioxygen [cytosol] <-> dioxygen [endoplasmic reticulum]. dioxygen transport, no gene assigned.
- dioxygen [cytosol] <-> dioxygen [peroxisome]. dioxygen transport, no gene assigned.
- H+ [cytosol] + oxaloacetate(2-) [cytosol] <-> H+ [extracellular] + oxaloacetate(2-) [extracellular]. oxaloacetate(2-) export, no gene assigned.
- H+ [cytosol] + oxaloacetate(2-) [cytosol] <-> H+ [mitochondrion] + oxaloacetate(2-) [mitochondrion]. oxaloacetate(2-) transport, no gene assigned.
- 5-oxo-L-prolinate [cytosol] <-> 5-oxo-L-prolinate [extracellular]. 5-oxo-L-prolinate export, no gene assigned.
- H+ [extracellular] + L-ornithinium(1+) [extracellular] <-> H+ [cytosol] + L-ornithinium(1+) [cytosol]. L-ornithinium(1+) export, no gene assigned.
- H+ [cytosol] + L-ornithinium(1+) [mitochondrion] <-> H+ [mitochondrion] + L-ornithinium(1+) [cytosol]. L-ornithinium(1+) transport, no gene assigned.
- H+ [cytosol] + orotate [cytosol] <-> H+ [extracellular] + orotate [extracellular]. Orotate export, no gene assigned.
- phenylacetaldehyde [cytosol] <-> phenylacetaldehyde [extracellular]. Phenylacetaldehyde export, no gene assigned.
- 2-phenylacetamide [extracellular] <-> 2-phenylacetamide [cytosol]. 2-phenylacetamide export, no gene assigned.
- D-pantetheine 4'-phosphate(2-) [cytosol] <-> D-pantetheine 4'-phosphate(2-) [mitochondrion]. D-pantetheine 4'-phosphate(2-) transport, no gene assigned.
- adenosine 3',5'-bismonophosphate(4-) [extracellular] <-> adenosine 3',5'-bismonophosphate(4-) [cytosol]. adenosine 3'.5'-bismonophosphate(4-) export, no gene assigned.
- adenosine 3',5'-bismonophosphate(4-) [cytosol] <-> adenosine 3',5'-bismonophosphate(4-) [mitochondrion]. adenosine 3'.5'-bismonophosphate(4-) transport, no gene assigned.
- phosphatidate [cytosol] <-> phosphatidate [mitochondrion]. phosphatidate(2-) transport, no gene assigned.
- cellobiose [extracellular] <-> cellobiose [cytosol]. cellobiose transport, no gene assigned.
- (S)-3-hydroxyisobutyrate [mitochondrion] <-> (S)-3-hydroxyisobutyrate [cytosol]. (S)-3-Hydroxyisobutyrate transport, no gene assigned.
- (S)-3-hydroxyisobutyrate [cytosol] <-> (S)-3-hydroxyisobutyrate [extracellular]. (S)-3-Hydroxyisobutyrate transport, no gene assigned.
- tetrahydropteroyltri-L-glutamate(4-) [cytosol] <-> tetrahydropteroyltri-L-glutamate(4-) [extracellular]. tetrahydropteroyltri-L-glutamate(4-) transport, no gene assigned.
- H+ [extracellular] + phosphonatoenolpyruvate [extracellular] <-> H+ [cytosol] + phosphonatoenolpyruvate [cytosol]. phosphonatoenolpyruvate export, no gene assigned.
- Phenol [extracellular] <-> Phenol [cytosol]. phenol export, no gene assigned.
- H+ [extracellular] + L-phenylalanine zwitterion [extracellular] <-> H+ [cytosol] + L-phenylalanine zwitterion [cytosol]. L-phenylalanine zwitterion export, no gene assigned.
- H+ [extracellular] + keto-phenylpyruvate [extracellular] <-> H+ [cytosol] + keto-phenylpyruvate [cytosol]. keto-phenylpyruvate export, no gene assigned.
- picolinic acid [cytosol] <-> picolinic acid [extracellular]. Picolinic acid export, no gene assigned.
- H+ [extracellular] + phosphate [extracellular] <-> H+ [cytosol] + phosphate [cytosol]. hydrogenphosphate export, no gene assigned.
- H+ [cytosol] + phosphate [cytosol] <-> H+ [mitochondrion] + phosphate [mitochondrion]. hydrogenphosphate transport, no gene assigned.
- H+ [cytosol] + phosphate [cytosol] <-> H+ [endoplasmic reticulum] + phosphate [endoplasmic reticulum]. hydrogenphosphate transport, no gene assigned.
- H+ [extracellular] + (R)-pantothenate [extracellular] <-> H+ [cytosol] + (R)-pantothenate [cytosol]. (R)-pantothenate export, no gene assigned.
- H+ [extracellular] + propionate [cytosol] <-> H+ [cytosol] + propionate [extracellular]. propionate export, no gene assigned.
- propionate [cytosol] <-> propionate [extracellular]. propionate export, no gene assigned.
- H+ [cytosol] + propionate [cytosol] <-> H+ [mitochondrion] + propionate [mitochondrion]. propionate transport, no gene assigned.
- propionate [cytosol] <-> propionate [mitochondrion]. propionate transport, no gene assigned.
- H+ [extracellular] + L-proline zwitterion [extracellular] <-> H+ [cytosol] + L-proline zwitterion [cytosol]. L-proline zwitterion export, no gene assigned.
- H+ [extracellular] + pyridoxaminium(1+) [extracellular] <-> H+ [cytosol] + pyridoxaminium(1+) [cytosol]. pyridoxaminium(1+) export, no gene assigned.
- H+ [extracellular] + pyridoxine [extracellular] <-> H+ [cytosol] + pyridoxine [cytosol]. Pyridoxine export, no gene assigned.
- H+ [extracellular] + pyridoxal [extracellular] <-> H+ [cytosol] + pyridoxal [cytosol]. Pyridoxal export, no gene assigned.
- H+ [cytosol] + pyruvate [cytosol] <-> H+ [extracellular] + pyruvate [extracellular]. Pyruvate export, no gene assigned.
- H+ [cytosol] + pyruvate [cytosol] <-> H+ [mitochondrion] + pyruvate [mitochondrion]. Pyruvate transport, no gene assigned.
- H+ [cytosol] + pyruvate [cytosol] <-> H+ [peroxisome] + pyruvate [peroxisome]. Pyruvate transport, no gene assigned.
- (-)-quinate [extracellular] <-> (-)-quinate [cytosol]. (-)-quinate export, no gene assigned.
- H+ [cytosol] + L-homoserine zwitterion [cytosol] <-> H+ [extracellular] + L-homoserine zwitterion [extracellular]. L-homoserine zwitterion export, no gene assigned.
- D-ribitol [extracellular] <-> D-ribitol [cytosol]. D-ribitol export, no gene assigned.
- H+ [extracellular] + D-ribitol [extracellular] <-> H+ [cytosol] + D-ribitol [cytosol]. D-ribitol export, no gene assigned.
- NADP(3-) [cytosol] <-> NADP(3-) [endoplasmic reticulum]. NADP(3-) transport, no gene assigned.
- NADPH(4-) [cytosol] <-> NADPH(4-) [endoplasmic reticulum]. NADPH(4-) transport, no gene assigned.
- L-rhamnonate [extracellular] <-> L-rhamnonate [cytosol]. L-rhamnonate export, no gene assigned.
- H+ [extracellular] + riboflavin(1-) [extracellular] <-> H+ [cytosol] + riboflavin(1-) [cytosol]. riboflavin(1-) export, no gene assigned.
- D-ribose [extracellular] <-> D-ribose [cytosol]. D-Ribose export, no gene assigned.
- L-rhamnose [cytosol] <-> L-rhamnose [extracellular]. L-rhamnose export, no gene assigned.
- N-ribosylnicotinamide [extracellular] <-> N-ribosylnicotinamide [cytosol]. N-Ribosylnicotinamide export, no gene assigned.
- salicin [extracellular] <-> salicin [cytosol]. Salicin export, no gene assigned.
- sarcosine zwitterion [extracellular] <-> sarcosine zwitterion [cytosol]. sarcosine zwitterion export, no gene assigned.
- D-sorbitol [extracellular] <-> D-sorbitol [cytosol]. D-sorbitol export, no gene assigned.
- H+ [extracellular] + D-sorbitol [extracellular] <-> H+ [cytosol] + D-sorbitol [cytosol]. D-sorbitol export, no gene assigned.
- H+ [extracellular] + L-serine zwitterion [extracellular] <-> H+ [cytosol] + L-serine zwitterion [cytosol]. L-serine zwitterion export, no gene assigned.
- L-serine zwitterion [cytosol] <-> L-serine zwitterion [mitochondrion]. L-serine zwitterion transport, no gene assigned.
- sulfite [cytosol] <-> sulfite [extracellular]. Sulfite export, no gene assigned.
- geranylgeranyl diphosphate(3-) [cytosol] <-> geranylgeranyl diphosphate(3-) [extracellular]. Geranylgeranyl diphosphate export, no gene assigned.
- H+ [cytosol] + spermine(4+) [extracellular] <-> H+ [extracellular] + spermine(4+) [cytosol]. spermine export, no gene assigned.
- L-sorbopyranose [extracellular] <-> L-sorbopyranose [cytosol]. L-sorbopyranose export, no gene assigned.
- H+ [extracellular] + L-sorbopyranose [extracellular] <-> H+ [cytosol] + L-sorbopyranose [cytosol]. L-sorbopyranose export, no gene assigned.
- sucrose [extracellular] -> sucrose [cytosol]. Sucrose export, no gene assigned.
- succinicate semialdehyde(1-) [extracellular] <-> succinicate semialdehyde(1-) [cytosol]. succinicate semialdehyde(1-) export, no gene assigned.
- succinicate semialdehyde(1-) [cytosol] <-> succinicate semialdehyde(1-) [mitochondrion]. succinicate semialdehyde(1-) transport, no gene assigned.
- taurine zwitterion [cytosol] <-> taurine zwitterion [extracellular]. taurine zwitterion export, no gene assigned.
- H+ [cytosol] <-> H+ [extracellular]. hydrogen export, no gene assigned.
- H+ [nucleus] <-> H+ [cytosol]. hydrogen transport, no gene assigned.
- H+ [cytosol] <-> H+ [endoplasmic reticulum]. hydrogen transport, no gene assigned.
- H+ [cytosol] <-> H+ [peroxisome]. hydrogen transport, no gene assigned.
- thiamine(1+) [extracellular] <-> thiamine(1+) [cytosol]. thiamine(1+) export, no gene assigned.
- H+ [extracellular] + L-threonine zwitterion [extracellular] <-> H+ [cytosol] + L-threonine zwitterion [cytosol]. L-threonine zwitterion export, no gene assigned.
- L-threonine zwitterion [cytosol] -> L-threonine zwitterion [mitochondrion]. L-threonine zwitterion transport, no gene assigned.
- H+ [extracellular] + alpha,alpha-trehalose [extracellular] <-> H+ [cytosol] + alpha,alpha-trehalose [cytosol]. alpha.alpha-trehalose export, no gene assigned.
- alpha,alpha-trehalose [extracellular] <-> alpha,alpha-trehalose [cytosol]. alpha.alpha-trehalose export, no gene assigned.
- H+ [extracellular] + L-tyrosine zwitterion [extracellular] <-> H+ [cytosol] + L-tyrosine zwitterion [cytosol]. L-tyrosine zwitterion export, no gene assigned.
- H+ [extracellular] + UMP(2-) [extracellular] <-> H+ [cytosol] + UMP(2-) [cytosol]. UMP(2-) export, no gene assigned.
- H+ [extracellular] + Uracil [extracellular] <-> H+ [cytosol] + uracil [cytosol]. Uracil export, no gene assigned.
- Urate C5H4N4O3 [cytosol] <-> Urate C5H4N4O3 [extracellular]. urate export, no gene assigned.
- Urea [extracellular] <-> Urea [cytosol]. urea export, no gene assigned.
- H+ [extracellular] + uridine [extracellular] <-> H+ [cytosol] + uridine [cytosol]. Uridine export, no gene assigned.
- L-valine zwitterion [extracellular] <-> L-valine zwitterion [cytosol]. L-valine zwitterion export, no gene assigned.
- L-valine zwitterion [cytosol] <-> L-valine zwitterion [mitochondrion]. L-valine zwitterion transport, no gene assigned.
- vanillate [extracellular] <-> vanillate [cytosol]. vanillate export, no gene assigned.
- vanillate [cytosol] <-> vanillate [mitochondrion]. vanillate transport, no gene assigned.
- vinylbenzene [cytosol] <-> vinylbenzene [extracellular]. vinylbenzene export, no gene assigned.
- vinylcatechol [cytosol] <-> vinylcatechol [extracellular]. vinylcathecol export, no gene assigned.
- H+ [extracellular] + 9H-xanthine [extracellular] <-> H+ [cytosol] + 9H-xanthine [cytosol]. 9H-xanthine export, no gene assigned.
- H+ [extracellular] + xanthosine [extracellular] <-> H+ [cytosol] + xanthosine [cytosol]. Xanthosine export, no gene assigned.
- D-xylose [extracellular] <-> D-xylose [cytosol]. D-Xylose export, no gene assigned.
- xylitol [extracellular] <-> xylitol [cytosol]. Xylitol export, no gene assigned.
- L-xylulose [extracellular] <-> L-xylulose [cytosol]. L-Xylulose export, no gene assigned.
- zymosterol [extracellular] <-> zymosterol [cytosol]. zymosterol export, no gene assigned.
- zymosterol [lipid particle] <-> zymosterol [cytosol]. zymosterol transport, no gene assigned.
- zymosterol [endoplasmic reticulum] <-> zymosterol [cytosol]. zymosterol transport, no gene assigned.
- 6-phosphonatooxy-D-gluconate [cytosol] -> 6-phosphonatooxy-D-gluconate [extracellular]. 6-phosphonatooxy-D-gluconate export, no gene assigned.
- choline phosphate(1-) [cytosol] -> choline phosphate(1-) [extracellular]. choline phosphate(1-) export, no gene assigned.
- alpha-D-glucose 6-phosphate(2-) [cytosol] -> alpha-D-glucose 6-phosphate(2-) [extracellular]. alpha-D-glucose 6-phosphate(2-) export, no gene assigned.
- alpha-D-mannose 6-phosphate(2-) [cytosol] -> alpha-D-mannose 6-phosphate(2-) [extracellular]. alpha-D-mannose 6-phosphate(2-) export, no gene assigned.
- diphosphate(3-) [peroxisome] <-> diphosphate(3-) [cytosol]. diphosphate(3-) transport, no gene assigned.
- diphosphate(3-) [cytosol] -> diphosphate(3-) [extracellular]. diphosphate(3-) export, no gene assigned.
- hexadecanal [cytosol] -> hexadecanal [extracellular]. hexadecanal export, no gene assigned.
- N-acetyl-L-glutamate(2-) [cytosol] -> N-acetyl-L-glutamate(2-) [extracellular]. N-acetyl-L-glutamate(2-) export, no gene assigned.
- trans-4-coumarate(1-) [cytosol] <-> trans-4-coumarate(1-) [extracellular]. 4-Coumarate export, no gene assigned.
- cholesterol ester [lipid particle] <-> cholesterol ester [cytosol]. cholesterol ester transport, no gene assigned.
- cholesterol ester [cytosol] <-> cholesterol ester [extracellular]. Cholesterol ester export, no gene assigned.
- cholesterol [lipid particle] <-> cholesterol [cytosol]. cholesterol transport, no gene assigned.
- cholesterol [cytosol] <-> cholesterol [extracellular]. Cholesterol export, no gene assigned.
- H+ [extracellular] + D-mannitol [extracellular] <-> H+ [cytosol] + D-mannitol [cytosol]. D-Mannitol export, no gene assigned.
- D-mannitol [cytosol] <-> D-mannitol [extracellular]. D-Mannitol export, no gene assigned.